One subsystem of AGORA2 Comamonas testosteroni ATCC 11996, a genome-scale metabolic model of Comamonas testosteroni ATCC 11996, version 2.01: 20 reactions and 37 genes.

1. 5-deoxyadenosine nuclosidase
   5-Deoxyadenosine + H2O -> 5-deoxyribose + Adenine  (cytosol)

2. Trans-aconitate methyltransferase, EC 2.1.1.144
   trans-Aconitate + S-Adenosyl-L-methionine -> E-3-carboxy-2-pentenedioate 6-methyl ester + S-Adenosyl-L-homocysteine  (cytosol)
   Genes: CTATCC11996_RS07780
   MetaNetX MNXR441

3. acetylornithine transaminase, EC 2.6.1.11
   N(2)-acetyl-L-ornithine + 2-Oxoglutarate <-> 2-acetamido-5-oxopentanoate + L-glutamate  (cytosol)
   Genes: CTATCC11996_RS17470 or CTATCC11996_RS00335
   MetaNetX MNXR30610

4. glutamate 5-kinase, EC 2.7.2.11
   ATP + L-glutamate -> ADP + L-Glutamate 5-phosphate  (cytosol)
   Genes: CTATCC11996_RS05625
   MetaNetX MNXR32778

5. Glutamate-5-semialdehyde dehydrogenase, reversible, EC 1.2.1.41
   L-Glutamate 5-phosphate + H+ + NADPH <-> L-Glutamate 5-semialdehyde + NADP+ + phosphate  (cytosol)
   Genes: CTATCC11996_RS02350
   MetaNetX MNXR2454

6. ornithine transacetylase, EC 2.3.1.35
   N(2)-acetyl-L-ornithine + L-glutamate <-> N-acetyl-L-glutamate(2-) + Ornithine  (cytosol)
   Genes: CTATCC11996_RS05695
   MetaNetX MNXR32051

7. acetylglutamate kinase, EC 2.7.2.8
   N-acetyl-L-glutamate(2-) + ATP -> N-acetyl-L-gamma-glutamyl phosphate(3-) + ADP  (cytosol)
   Genes: CTATCC11996_RS23510
   MetaNetX MNXR382

8. ornithine cyclodeaminase, EC 4.3.1.12
   Ornithine -> Ammonium + L-proline  (cytosol)
   Genes: CTATCC11996_RS03990 or CTATCC11996_RS23305
   MetaNetX MNXR83536

9. L-ProlineNADP+ 5-oxidoreductase, EC 1.5.1.2
   NADP+ + L-proline <-> 1-Pyrroline-5-carboxylate + 2 H+ + NADPH  (cytosol)
   Genes: CTATCC11996_RS05220
   MetaNetX MNXR7299

10. L-Proline,2-oxoglutarate:oxygen oxidoreductase (4-hydroxylating), EC 1.14.11.2
   2-Oxoglutarate + O2 + L-proline -> trans-4-hydroxy-L-proline + CO2 + Succinate  (cytosol)
   Genes: CTATCC11996_RS12795
   MetaNetX MNXR84019

11. Proline dehydrogenase (trans-4-Hydroxy-L-proline), EC 1.5.99.8
   trans-4-hydroxy-L-proline + FAD <-> L-1-Pyrroline-3-hydroxy-5-carboxylate + FADH2 + H+  (cytosol)
   Genes: CTATCC11996_RS23635
   MetaNetX MNXR85051

12. L-ProlineNAD+ 5-Oxidoreductase, EC 1.5.1.2, 1.5.99.8
   NAD+ + L-proline -> 1-Pyrroline-5-carboxylate + 2 H+ + NADH  (cytosol)
   Genes: CTATCC11996_RS05220
   Rhea 14108; KEGG R01248; MetaNetX MNXR102303

13. Proline Dehydrogenase, EC 1.5.-.-, 1.5.99.8
   FAD + L-proline -> 1-Pyrroline-5-carboxylate + FADH2 + H+  (cytosol)
   Genes: CTATCC11996_RS23635
   KEGG R10507; MetaNetX MNXR103187

14. Adenosylmethionine Decarboxylase, EC 4.1.1.50
   S-Adenosyl-L-methionine + H+ -> S-Adenosylmethioninamine + CO2  (cytosol)
   Genes: CTATCC11996_RS11335
   Rhea 15984; KEGG R00178; MetaNetX MNXR95455

15. allophanate hydrolase, EC 3.5.1.54
   Allophanate + H2O + 3 H+ -> 2 CO2 + 2 Ammonium  (cytosol)
   Genes: CTATCC11996_RS06650 and CTATCC11996_RS06650
   MetaNetX MNXR81667

16. arginine decarboxylase, EC 4.1.1.19
   L-arginine + H+ -> agmatinium(2+) + CO2  (cytosol)
   Genes: CTATCC11996_RS21685
   MetaNetX MNXR778

17. L-Erythro-4-Hydroxyglutamate:2-Oxoglutarate Aminotransferase, EC 2.6.1.1
   2-Oxoglutarate + erythro-4-hydroxy-L-glutamate(1-) -> 4-hydroxy-2-oxoglutarate(2-) + L-glutamate  (cytosol)
   Genes: CTATCC11996_RS15905 or CTATCC11996_RS11060 or CTATCC11996_RS10000 or CTATCC11996_RS13195 or CTATCC11996_RS06600 or CTATCC11996_RS02835 or CTATCC11996_RS23960 or CTATCC11996_RS11165 or CTATCC11996_RS13620 or CTATCC11996_RS17045 or CTATCC11996_RS05900 or CTATCC11996_RS10330 or CTATCC11996_RS12460
   MetaNetX MNXR33771

18. 2-dehydro-3-deoxy-phosphogluconate aldolase, EC 4.1.2.14
   4-hydroxy-2-oxoglutarate(2-) <-> glyoxylate + Pyruvate  (cytosol)
   Genes: CTATCC11996_RS07550 and CTATCC11996_RS07550
   MetaNetX MNXR1487

19. methylthioadenosine nucleosidase, EC 3.2.2.16
   5-Methylthioadenosine + H2O -> 5-Methylthio-D-ribose + Adenine  (cytosol)
   Genes: CTATCC11996_RS02145 and CTATCC11996_RS02145
   MetaNetX MNXR3638

20. urease, EC 3.5.1.5
   H2O + 2 H+ + Urea -> CO2 + 2 Ammonium  (cytosol)
   Genes: (CTATCC11996_RS22680 and CTATCC11996_RS22690 and CTATCC11996_RS22700) or (CTATCC11996_RS22670 and CTATCC11996_RS22665 and CTATCC11996_RS22800 and CTATCC11996_RS22655)
   MetaNetX MNXR84402

Subsystem: Arginine and proline metabolism